One subsystem of Path2Models BMID000000140288, a genome-scale metabolic model of Mesorhizobium sp. (strain BNC1): 4 reactions and 15 genes.
The model assigns no subsystems; reactions are grouped by the KEGG pathway of their KEGG reaction, so a group may be only a fragment of its pathway. Arrows are two-way because the pipeline did not curate directions.

1. (3S)-3-hydroxyacyl-CoA hydro-lyase, EC 4.2.1.17
   H2O + 2,3-didehydroadipoyl-CoA <=> 3-hydroxyadipyl-CoA  (intracellular)
   Genes: Meso_3752 or Meso_4101 or Meso_0021 or Meso_1524

2. (S)-3-hydroxyacyl-CoA:NAD+ oxidoreductase, EC 1.1.1.157, 1.1.1.35
   H(+) + NADH(2-) + 3-oxoadipyl-CoA(5-) <=> 3-hydroxyadipyl-CoA + NAD(+)  (intracellular)
   Genes: Meso_2946 or Meso_2948 or Meso_3035 or Meso_0021 or Meso_1524 or MetaCyc_GI09_21_MONOMER or MetaCyc_GI09_1549_MONOMER or MetaCyc_GI09_2700_MONOMER or MetaCyc_GI09_2994_MONOMER or MetaCyc_GI09_3090_MONOMER or MetaCyc_GI09_3814_MONOMER

3. 6-oxohexanoate:NADP oxidoreductase, EC 1.2.1.4, 1.2.1.63
   H2O + NADP(+) + 6-oxohexanoate <=> 2 H(+) + adipate(2-) + NADPH  (intracellular)
   Genes: Meso_0844

4. epsilon-Caprolactone lactonohydrolase, EC 3.1.1.-, 3.1.1.17
   H2O + hexano-6-lactone <=> H(+) + 6-hydroxyhexanoate  (intracellular)
   Genes: Meso_3770

Subsystem: Caprolactam degradation